One subsystem of GCA_000026225.1 (dienerlab/2026_strain_course), a genome-scale metabolic model of an organism or community that the file does not name: 9 reactions and 16 genes.

1. L-lysine carboxy-lyase (cadaverine-forming), EC 4.1.1.18
   H+ + L-Lysine => CO2 + Cadaverine  (cytosol)
   Genes: CU928158_2_1794 or CU928158_2_201 or CU928158_2_2296 or CU928158_2_2762

2. 3-aminopropanal:NAD+ oxidoreductase, EC 1.2.1.3
   2 H+ + NADH + beta-Alanine <=> H2O + NAD + 3-Aminopropanal  (cytosol)
   Genes: CU928158_2_1428 or CU928158_2_1459 or CU928158_2_1518 or CU928158_2_1617 or CU928158_2_2914 or CU928158_2_3404 or CU928158_2_382

3. putrescine:2-oxoglutarate aminotransferase, EC 2.6.1.82
   2-Oxoglutarate + Putrescine => L-Glutamate + 4-Aminobutanal  (cytosol)
   Genes: CU928158_2_1231 or CU928158_2_2876

4. 5-Aminopentanoate:2-oxoglutarate aminotransferase, EC 2.6.1.48
   2-Oxoglutarate + 5-Aminopentanoate <=> L-Glutamate + 5-Oxopentanoate  (cytosol)
   Genes: CU928158_2_1231 or CU928158_2_3162 or CU928158_2_381

5. glutarate-semialdehyde:NAD+ oxidoreductase, EC 1.2.1.20
   H2O + NAD + 5-Oxopentanoate <=> 2 H+ + NADH + Glutarate  (cytosol)
   Genes: CU928158_2_1233 or CU928158_2_1428 or CU928158_2_1459 or CU928158_2_1518 or CU928158_2_2914 or CU928158_2_3404 or CU928158_2_382

6. 4-aminobutanal:NAD+ 1-oxidoreductase, EC 1.2.1.3
   H2O + NAD + 4-Aminobutanal => 2 H+ + NADH + GABA  (cytosol)
   Genes: CU928158_2_1428 or CU928158_2_1459 or CU928158_2_1518 or CU928158_2_1617 or CU928158_2_2914 or CU928158_2_3404 or CU928158_2_382

7. rxn05118, EC 2.6.1.82
   4-Aminobutanal <=> H2O + 1-Pyrroline  (cytosol)
   Genes: CU928158_2_1231 or CU928158_2_2876

8. 1-pyrroline dehydrogenase, EC 1.2.1.19
   2 H2O + NAD + 1-Pyrroline => 2 H+ + NADH + GABA  (cytosol)
   Genes: CU928158_2_1428 or CU928158_2_1459 or CU928158_2_1518 or CU928158_2_2914 or CU928158_2_3404 or CU928158_2_382

9. succinyl-CoA:3-hydroxy-3-methylglutarate CoA-transferase, EC 2.8.3.13
   Succinyl-CoA + Meglutol <=> Succinate + HMG-CoA  (cytosol)

Genes: CU928158_2_1794, CU928158_2_201, CU928158_2_2296, CU928158_2_2762, CU928158_2_1428, CU928158_2_1459, CU928158_2_1518, CU928158_2_1617, CU928158_2_2914, CU928158_2_3404, CU928158_2_382, CU928158_2_1231, CU928158_2_2876, CU928158_2_3162, CU928158_2_381, CU928158_2_1233

Subsystem: L-lysine degradation X